One subsystem of KBase model GCF_001308145.2, a genome-scale metabolic model of Weissella cibaria: 10 reactions and 6 genes.
The model file names no subsystems; reactions are grouped by the subsystem or pathway that their identifiers have in BiGG, VMH, KEGG or MetaCyc, so a group may be only a fragment of its pathway.

1. Nicotinamide ribonucleotide phosphohydrolase, EC 3.1.3.5
   H2O + Nicotinamide ribonucleotide -> Phosphate + N-Ribosylnicotinamide  (cytosol)
   Genes: AO080_RS11475

2. Nicotinamide amidohydrolase, EC 3.5.1.19, 3.5.1.4
   H2O + Nicotinamide -> NH3 + Niacin  (cytosol)
   Genes: AO080_RS02720

3. Nicotinate D-ribonucleotide:diphosphate phosphoribosyltransferase, EC 2.4.2.11
   PPi + Nicotinate ribonucleotide <-> PRPP + Niacin  (cytosol)
   Genes: AO080_RS03860

4. Nicotinate-nucleotide:pyrophosphate phosphoribosyltransferase (carboxylating), EC 2.4.2.19
   H+ + PRPP + Quinolinate -> CO2 + PPi + Nicotinate ribonucleotide  (cytosol)

5. Nicotinate D-ribonucleotide phosphohydrolase, EC 3.1.3.5
   H2O + Nicotinate ribonucleotide -> Phosphate + Nicotinate D-ribonucleoside  (cytosol)
   Genes: AO080_RS11475

6. ATP:nicotinamide-nucleotide adenylyltransferase, EC 2.7.7.1, 2.7.7.18
   ATP + Nicotinate ribonucleotide <-> PPi + Deamido-NAD  (cytosol)
   Genes: AO080_RS04980

7. deamido-NAD+:ammonia ligase (AMP-forming), EC 6.3.1.5, 6.3.5.1
   ATP + NH3 + Deamido-NAD -> NAD + PPi + AMP + 2 H+  (cytosol)
   Genes: AO080_RS03865

8. ATP:NAD+ 2'-phosphotransferase, EC 2.7.1.23
   ATP + NAD <-> NADP + ADP + H+  (cytosol)
   Genes: AO080_RS07425

9. L-aspartate:NADP+ oxidoreductase (deaminating), EC 1.4.1.21
   NADP + L-Aspartate -> NADPH + 2 H+ + Iminoaspartate  (cytosol)

10. glycerone phosphate:iminosuccinate alkyltransferase (cyclizing), EC 2.5.1.72
   Glycerone-phosphate + Iminoaspartate -> 2 H2O + Phosphate + Quinolinate  (cytosol)

Subsystem: Nicotinate and nicotinamide metabolism